One subsystem of AGORA2 Enterococcus faecium E1185, a genome-scale metabolic model of Enterococcus faecium E1185, version 2.01: 11 reactions and 13 genes.

reaction | equation | compartment | EC | gene rule | PMID
3-deoxy-D-arabino-heptulosonate 7-phosphate synthetase | D-Erythrose 4-phosphate + H2O + Phosphoenolpyruvate -> 2-Dehydro-3-deoxy-D-arabino-heptonate 7-phosphate + phosphate | cytosol | 4.1.2.15 | OGU_RS09870 and unknown genes | -
3-dehydroquinate synthase | 2-Dehydro-3-deoxy-D-arabino-heptonate 7-phosphate -> 3-Dehydroquinate + phosphate | cytosol | 4.2.3.4 | OGU_RS09875 | -
3-dehydroquinate dehydratase, irreversible | 3-Dehydroquinate -> 3-Dehydroshikimate + H2O | cytosol | 4.2.1.10 | OGU_RS09035 | -
shikimate dehydrogenase | 3-Dehydroshikimate + H+ + NADPH <-> NADP+ + Shikimate | cytosol | 1.1.1.25 | OGU_RS10810 | -
shikimate kinase | ATP + Shikimate -> ADP + H+ + Shikimate 5-phosphate | cytosol | 2.7.1.71 | 1138891.3.773_1.peg | -
3-phosphoshikimate 1-carboxyvinyltransferase | Phosphoenolpyruvate + Shikimate 5-phosphate <-> 5-O-(1-Carboxyvinyl)-3-phosphoshikimate + phosphate | cytosol | 2.5.1.19 | 1138891.3.772_6.peg | -
chorismate synthase | 5-O-(1-Carboxyvinyl)-3-phosphoshikimate -> chorismate + phosphate | cytosol | 4.2.3.5 | 1138891.3.770_9.peg | -
chorismate mutase | chorismate -> Prephenate | cytosol | 5.4.99.5 | 1138891.3.1931_10.peg | -
L-arogenate:2-oxoglutarate aminotransferase | L-Arogenate + Oxaloacetate <-> L-aspartate + Prephenate | cytosol | 2.6.1.57 | 1138891.3.1742_21.peg or 1138891.3.308_21.peg or 1138891.3.463_21.peg or 1138891.3.82_21.peg | -
prephenate dehydratase | H+ + Prephenate -> CO2 + H2O + keto-phenylpyruvate | cytosol | 4.2.1.51 | 1138891.3.774_13.peg | -
Phenylalanine Transaminase | 2-Oxoglutarate + L-phenylalanine <-> L-glutamate + keto-phenylpyruvate | cytosol | 2.6.1.1, 2.6.1.42, 2.6.1.5, 2.6.1.57, 2.6.1.58, 2.6.1.9 | 1138891.3.1742_21.peg or 1138891.3.308_21.peg or 1138891.3.463_21.peg or 1138891.3.82_21.peg | -

Genes: 1138891.3.1931_10.peg, 1138891.3.770_9.peg, OGU_RS09870, OGU_RS09875, OGU_RS09035, 1138891.3.1742_21.peg, 1138891.3.308_21.peg, 1138891.3.463_21.peg, 1138891.3.82_21.peg, 1138891.3.774_13.peg, 1138891.3.772_6.peg, OGU_RS10810, 1138891.3.773_1.peg

Subsystem: Phenylalanine metabolism